Propanoate metabolism in an organism or community that the file does not name
Subsystem of HOT1A3_carveme_annotations_gapfill_model_SEED_model (wosnat/HOT1A3-model), a genome-scale metabolic model of an organism or community that the file does not name. It holds 8 reactions and 17 genes.
The model file names no subsystems; reactions are grouped by the subsystem or pathway that their identifiers have in BiGG, VMH, KEGG or MetaCyc, so a group may be only a fragment of its pathway.

reaction | equation | compartment | EC | gene rule | PMID
rxn00985_c0: ATP propanoate phosphotransferase | ATP + Propionate <=> ADP + Propionyl phosphate | cytosol_0 | 2.7.2.1, 2.7.2.15 | ACZ81_RS07130 | -
rxn00670_c0: propanoyl CoA phosphate propanoyltransferase | Phosphate + Propionyl-CoA <=> CoA + Propionyl phosphate | cytosol_0 | 2.3.1.-, 2.3.1.222, 2.3.1.8 | ACZ81_RS07135 | -
rxn00289_c0: 2S 3R 3 hydroxybutane 1 2 3 tricarboxylate pyruvate lyase succinate forming | Methylisocitrate <=> Pyruvate + Succinate | cytosol_0 | 4.1.3.30 | ACZ81_RS15290 | -
rxn00748_c0: glycerone phosphate phosphate lyase methylglyoxal forming | Glycerone-phosphate => Phosphate + 2-Oxopropanal | cytosol_0 | 4.2.3.3 | ACZ81_RS02065 or ACZ81_RS09425 | -
rxn01832_c0: aldose reductase (methylglyoxal) | NADPH + H+ + 2-Oxopropanal <=> NADP + Acetol | cytosol_0 | 1.1.1.- | ACZ81_RS10715 or ACZ81_RS05660 or ACZ81_RS03590 or ACZ81_RS07295 or ACZ81_RS16865 or ACZ81_RS13285 or ACZ81_RS06945 | -
rxn00669_c0: Propanoate:CoA ligase (ADP-forming) | ATP + CoA + Propionate => ADP + Phosphate + Propionyl-CoA | cytosol_0 | 6.2.1.13 | ACZ81_RS16850 | -
rxn00679_c0: propanoyl CoA oxaloacetate C propanoyltransferase thioester hydrolysing 1 carboxyethyl forming | H2O + Oxaloacetate + Propionyl-CoA => CoA + H+ + 2-Methylcitrate | cytosol_0 | 2.3.3.5, 4.1.3.31 | ACZ81_RS15295 | -
rxn03061_c0: (2S,3R)-3-Hydroxybutane-1,2,3-tricarboxylate hydro-lyase | Methylisocitrate <=> H2O + cis-2-Methylaconitate | cytosol_0 | 4.2.1.99 | ACZ81_RS15300 or ACZ81_RS03455 or ACZ81_RS01640 | -